Cardiolipin Biosynthesis CL(i-14:0/21:0/24:0/25:0) (SMP0253142)

Organism: Homo sapiens
Category: Metabolite Pathway / Metabolic

Description
Cardiolipin (CL) is an important component of the inner mitochondrial membrane where it constitutes about 20% of the total lipid composition. It is essential for the optimal function of numerous enzymes that are involved in mitochondrial energy metabolism (Wikipedia). Cardiolipin biosynthesis occurs mainly in the mitochondria, but there also exists an alternative synthesis route for CDP-diacylglycerol that takes place in the endoplasmic reticulum. This second route may supplement this pathway. All membrane-localized enzymes are coloured dark green in the image. First, dihydroxyacetone phosphate (or glycerone phosphate) from glycolysis is used by the cytosolic enzyme glycerol-3-phosphate dehydrogenase [NAD(+)] to synthesize sn-glycerol 3-phosphate. Second, the mitochondrial outer membrane enzyme glycerol-3-phosphate acyltransferase esterifies an acyl-group to the sn-1 position of sn-glycerol 3-phosphate to form 1-acyl-sn-glycerol 3-phosphate (lysophosphatidic acid or LPA). Third, the enzyme 1-acyl-sn-glycerol-3-phosphate acyltransferase converts LPA into phosphatidic acid (PA or 1,2-diacyl-sn-glycerol 3-phosphate) by esterifying an acyl-group to the sn-2 position of the glycerol backbone. PA is then transferred to the inner mitochondrial membrane to continue cardiolipin synthesis. Fourth, magnesium-dependent phosphatidate cytidylyltransferase catalyzes the conversion of PA into CDP-diacylglycerol. Fifth, CDP-diacylglycerol--glycerol-3-phosphate 3-phosphatidyltransferase synthesizes phosphatidylglycerophosphate (PGP). Sixth, phosphatidylglycerophosphatase and protein-tyrosine phosphatase dephosphorylates PGP to form phosphatidylglycerol (PG). Last, cardiolipin synthase catalyzes the synthesis of cardiolipin by transferring a phosphatidyl group from a second CDP-diacylglycerol to PG. It requires a divalent metal cation cofactor.

References
PMID 16678169, PMID 21173190, PMID 22409430, PMID 16460752, PMID 24549054, PMID 7772607, PMID 14702039, PMID 17974005